One subsystem of EMBL GEMs Lactobacillus reuteri DSM 20016, a genome-scale metabolic model of Lactobacillus reuteri DSM 20016: 8 reactions.
The model file names no subsystems; reactions are grouped by the subsystem or pathway that their identifiers have in BiGG, VMH, KEGG or MetaCyc, so a group may be only a fragment of its pathway.

1. 3 Hydroxyacyl ACPCoA Transacylase
   (R)-3-Hydroxydecanoyl-[acyl-carrier protein] + CoA <=> Acyl carrier protein + (R)-Hydroxydecanoyl-CoA  (cytosol)

2. 3 Hydroxyacyl ACPCoA Transacylase
   (R)-3-Hydroxydodecanoyl-[acyl-carrier protein] + CoA <=> Acyl carrier protein + (R)-3-Hydroxydodecanoyl-CoA  (cytosol)

3. 3 Hydroxyacyl ACPCoA Transacylase
   (R)-3-Hydroxytetradecanoyl-[acyl-carrier protein] + CoA <=> Acyl carrier protein + (R)-3-hydroxytetradecanoyl-coa  (cytosol)

4. 3 Hydroxyacyl ACPCoA Transacylase
   (R)-3-Hydroxyhexanoyl-[acyl-carrier protein] + CoA <=> Acyl carrier protein + (R)-Hydroxyhexanoyl-CoA  (cytosol)

5. 3R  3 Hydroxyacyl CoANADP oxidoreductase, EC 1.1.1.36
   3-Oxohexanoyl-CoA + H+ + NADPH <=> NADP+ + (R)-Hydroxyhexanoyl-CoA  (cytosol)

6. 3R  3 Hydroxyacyl CoANADP oxidoreductase, EC 1.1.1.36
   3-Oxotetradecanoyl-CoA + H+ + NADPH <=> NADP+ + (R)-3-hydroxytetradecanoyl-coa  (cytosol)

7. R  Hydroxyacyl CoANADP oxidoreductase
   3-Oxododecanoyl-CoA + H+ + NADPH <=> NADP+ + (R)-3-Hydroxydodecanoyl-CoA  (cytosol)

8. 3R  3 Hydroxyacyl CoANADP oxidoreductase, EC 1.1.1.36
   3-Oxodecanoyl-CoA + H+ + NADPH <=> NADP+ + (R)-Hydroxydecanoyl-CoA  (cytosol)

Subsystem: PHAs Metabolism